W294_S159.asm1 (Gibbons-Lab/2023_cdiff_venturelli): Nucleotide Salvage Pathway
Organism: an organism or community that the file does not name
69 reactions and 60 genes.
The model file names no subsystems; reactions are grouped by the subsystem or pathway that their identifiers have in BiGG, VMH, KEGG or MetaCyc, so a group may be only a fragment of its pathway.

1. Adenylate kinase, EC 2.7.4.3
   AMP + ATP <-> 2 ADP  (cytosol)
   Genes: W294_S159_k141_181_24

2. Adenylate cyclase, EC 4.6.1.1
   ATP -> CAMP + Diphosphate  (cytosol)

3. 3',5'-cyclic-nucleotide phosphodiesterase, EC 3.1.4.17, 3.1.4.53
   CAMP + H2O -> AMP + H+  (cytosol)
   Genes: W294_S159_k141_200_57

4. ADPribose diphosphatase, EC 3.6.1.13
   ADPribose + H2O -> AMP + 2 H+ + Alpha-D-Ribose 5-phosphate  (cytosol)
   Genes: W294_S159_k141_206_84

5. Cytosine deaminase, EC 3.5.4.1
   Cytosine + H2O + H+ -> Ammonium + Uracil  (cytosol)
   Genes: W294_S159_k141_193_4

6. Dihydrouracil dehydrogenase (NAD), EC 1.3.1.1
   5,6-dihydrouracil + NAD+ <-> H+ + NADH + Uracil  (cytosol)

7. Deoxyuridine phosphorylase, EC 2.4.2.1, 2.4.2.2, 2.4.2.3, 2.4.2.4
   Deoxyuridine + Phosphate <-> 2-Deoxy-D-ribose 1-phosphate + Uracil  (cytosol)
   Genes: W294_S159_k141_206_79

8. Purine-nucleoside phosphorylase (Deoxyadenosine), EC 2.4.2.1
   Deoxyadenosine + Phosphate <-> 2-Deoxy-D-ribose 1-phosphate + Adenine  (cytosol)
   Genes: W294_S159_k141_206_80

9. Purine-nucleoside phosphorylase (Deoxyguanosine), EC 2.4.2.1, 2.4.2.4
   Deoxyguanosine + Phosphate <-> 2-Deoxy-D-ribose 1-phosphate + Guanine  (cytosol)
   Genes: W294_S159_k141_206_80

10. Purine-nucleoside phosphorylase (Deoxyinosine), EC 2.4.2.1, 2.4.2.4
   Deoxyinosine + Phosphate <-> 2-Deoxy-D-ribose 1-phosphate + Hypoxanthine  (cytosol)
   Genes: W294_S159_k141_206_80

11. Thymidine phosphorylase, EC 2.4.2.2, 2.4.2.4
   Phosphate + Thymidine <-> 2-Deoxy-D-ribose 1-phosphate + Thymine  (cytosol)
   Genes: W294_S159_k141_206_79

12. Hypoxanthine dehydrogenase, EC 1.17.1.4
   H2O + Hypoxanthine + NAD+ -> H+ + NADH + Xanthine  (cytosol)
   Genes: W294_S159_k141_137_7 or W294_S159_k141_171_177 or W294_S159_k141_171_178 or W294_S159_k141_85_11 or W294_S159_k141_85_12 or (W294_S159_k141_171_164 and W294_S159_k141_171_165 and W294_S159_k141_171_166) or (W294_S159_k141_85_4 and W294_S159_k141_85_5 and W294_S159_k141_85_6)

13. Purine-nucleoside phosphorylase (Xanthosine), EC 2.4.2.-, 2.4.2.1
   Phosphate + Xanthosine <-> Alpha-D-Ribose 1-phosphate + Xanthine  (cytosol)
   Genes: W294_S159_k141_206_80

14. Purine-nucleoside phosphorylase (Adenosine), EC 2.4.2.1
   Adenosine + Phosphate <-> Adenine + Alpha-D-Ribose 1-phosphate  (cytosol)
   Genes: W294_S159_k141_203_81 or W294_S159_k141_206_80

15. Adenine deaminase, EC 3.5.4.2
   Adenine + H2O + H+ -> Hypoxanthine + Ammonium  (cytosol)
   Genes: W294_S159_k141_66_1

16. Hypoxanthine phosphoribosyltransferase (Hypoxanthine), EC 2.4.2.8
   Hypoxanthine + 5-Phospho-alpha-D-ribose 1-diphosphate -> IMP + Diphosphate  (cytosol)
   Genes: W294_S159_k141_178_131 or W294_S159_k141_200_29

17. Purine-nucleoside phosphorylase (Inosine), EC 2.4.2.1, 2.4.2.15
   Inosine + Phosphate <-> Hypoxanthine + Alpha-D-Ribose 1-phosphate  (cytosol)
   Genes: W294_S159_k141_206_80

18. Purine-nucleoside phosphorylase (Guanosine), EC 2.4.2.1, 2.4.2.15
   Guanosine + Phosphate <-> Guanine + Alpha-D-Ribose 1-phosphate  (cytosol)
   Genes: W294_S159_k141_206_80

19. Guanine deaminase, EC 3.5.4.3
   Guanine + H2O + H+ -> Ammonium + Xanthine  (cytosol)
   Genes: W294_S159_k141_67_68

20. Xanthine phosphoribosyltransferase, EC 2.4.2.22, 2.4.2.8
   5-Phospho-alpha-D-ribose 1-diphosphate + Xanthine -> Diphosphate + Xanthosine 5'-phosphate  (cytosol)
   Genes: W294_S159_k141_139_230

21. 5'-nucleotidase (XMP), EC 3.1.3.5
   H2O + Xanthosine 5'-phosphate -> Phosphate + Xanthosine  (cytosol)
   Genes: W294_S159_k141_139_17

22. Xanthosine hydrolase, EC 3.2.2.1
   H2O + Xanthosine -> D-Ribose + Xanthine  (cytosol)
   Genes: W294_S159_k141_67_46

23. Guanine phosphoribosyltransferase, EC 2.4.2.22, 2.4.2.7, 2.4.2.8
   Guanine + 5-Phospho-alpha-D-ribose 1-diphosphate -> GMP + Diphosphate  (cytosol)
   Genes: W294_S159_k141_178_131 or W294_S159_k141_200_29

24. Guanylate kinase (GMP:ATP), EC 2.7.4.8
   ATP + GMP <-> ADP + GDP  (cytosol)
   Genes: W294_S159_k141_200_134

25. 5'-nucleotidase (GMP), EC 3.1.3.5
   GMP + H2O -> Guanosine + Phosphate  (cytosol)
   Genes: W294_S159_k141_139_17 or W294_S159_k141_95_3

26. Pyrimidine-nucleoside phosphorylase (uracil), EC 2.4.2.2, 2.4.2.3
   Phosphate + Uridine <-> Alpha-D-Ribose 1-phosphate + Uracil  (cytosol)
   Genes: W294_S159_k141_206_79

27. Uracil phosphoribosyltransferase, EC 2.4.2.9
   5-Phospho-alpha-D-ribose 1-diphosphate + Uracil -> Diphosphate + UMP  (cytosol)
   Genes: W294_S159_k141_147_64 or W294_S159_k141_200_127

28. 5'-nucleotidase (UMP), EC 3.1.3.5
   H2O + UMP -> Phosphate + Uridine  (cytosol)
   Genes: W294_S159_k141_177_91

29. Uridine kinase  ATPUridine, EC 2.7.1.213, 2.7.1.48
   ATP + Uridine -> ADP + H+ + UMP  (cytosol)
   Genes: W294_S159_k141_58_49

30. UMP kinase, EC 2.7.4.14, 2.7.4.22, 2.7.4.4
   ATP + UMP <-> ADP + UDP  (cytosol)
   Genes: W294_S159_k141_171_121

31. Uridine kinase (GTP:Uridine), EC 2.7.1.48
   GTP + Uridine -> GDP + H+ + UMP  (cytosol)
   Genes: W294_S159_k141_58_49

32. Adenine phosphoribosyltransferase, EC 2.4.2.7, 2.4.2.8
   Adenine + 5-Phospho-alpha-D-ribose 1-diphosphate -> AMP + Diphosphate  (cytosol)
   Genes: W294_S159_k141_147_104 or W294_S159_k141_174_42

33. Cytidine deaminase, EC 3.5.4.5
   Cytidine + H2O + H+ -> Ammonium + Uridine  (cytosol)
   Genes: W294_S159_k141_139_116

34. ATP:cytidine 5'-phosphotransferase, EC 2.7.1.213, 2.7.1.48
   ATP + Cytidine -> ADP + CMP + H+  (cytosol)
   Genes: W294_S159_k141_58_49

35. Cytidine kinase (GTP), EC 2.7.1.213, 2.7.1.48
   Cytidine + GTP -> CMP + GDP + H+  (cytosol)
   Genes: W294_S159_k141_58_49

36. Cytidylate kinase (CMP), EC 2.7.4.14, 2.7.4.25
   ATP + CMP <-> ADP + CDP  (cytosol)
   Genes: W294_S159_k141_177_5

37. Pyruvate kinase(4), EC 2.7.1.40
   CDP + H+ + Phosphoenolpyruvate -> CTP + Pyruvate  (cytosol)
   Genes: W294_S159_k141_119_16

38. Nucleoside-triphosphatase (CTP), EC 3.6.1.15, 3.6.1.5
   CTP + H2O -> CDP + H+ + Phosphate  (cytosol)
   Genes: W294_S159_k141_178_14 or W294_S159_k141_178_52

39. Ribonucleoside-diphosphate reductase (CDP), EC 1.17.4.1
   CDP + Reduced thioredoxin -> DCDP + H2O + Oxidized thioredoxin  (cytosol)
   Genes: W294_S159_k141_206_53 or (W294_S159_k141_90_206 and W294_S159_k141_90_207)

40. Cytidylate kinase (dCMP), EC 2.7.4.13, 2.7.4.14, 2.7.4.25
   ATP + DCMP <-> ADP + DCDP  (cytosol)
   Genes: W294_S159_k141_177_5

41. Deoxyadenylate kinase, EC 2.7.4.11, 2.7.4.13, 2.7.4.3
   ATP + DAMP <-> ADP + DADP  (cytosol)
   Genes: W294_S159_k141_181_24

42. DCTP deaminase, EC 3.5.4.13
   DCTP + H2O + H+ -> DUTP + Ammonium  (cytosol)
   Genes: W294_S159_k141_147_62

43. DUTP diphosphatase, EC 3.6.1.-, 3.6.1.23, 3.6.1.9
   DUTP + H2O -> DUMP + H+ + Diphosphate  (cytosol)
   Genes: W294_S159_k141_139_153

44. 5'-nucleotidase (dUMP), EC 3.1.3.5, 3.1.3.89
   DUMP + H2O -> Deoxyuridine + Phosphate  (cytosol)
   Genes: W294_S159_k141_177_91

45. Uridylate kinase (dUMP), EC 2.7.4.13, 2.7.4.4, 2.7.4.9
   ATP + DUMP <-> ADP + DUDP  (cytosol)
   Genes: W294_S159_k141_178_32

46. Deoxycytidine deaminase, EC 3.5.4.5
   Deoxycytidine + H2O + H+ -> Deoxyuridine + Ammonium  (cytosol)
   Genes: W294_S159_k141_147_62

47. Deoxyguanylate kinase (dGMP:ATP), EC 2.7.4.12, 2.7.4.13, 2.7.4.8
   ATP + DGMP <-> ADP + DGDP  (cytosol)
   Genes: W294_S159_k141_200_134

48. Diguanylate cyclase
   2 GTP -> Cyclic diguanosine monophosphate + 2 Diphosphate  (cytosol)
   Genes: W294_S159_k141_10_121 or W294_S159_k141_143_24 or W294_S159_k141_200_57 or W294_S159_k141_203_131 or W294_S159_k141_203_78 or W294_S159_k141_58_69

49. Guanylate cyclase, EC 4.6.1.1, 4.6.1.2
   GTP -> 3',5'-Cyclic GMP + Diphosphate  (cytosol)
   Genes: W294_S159_k141_143_24

50. 3',5'-cyclic-nucleotide phosphodiesterase, EC 3.1.4.17, 3.1.4.35
   3',5'-Cyclic GMP + H2O -> GMP + H+  (cytosol)
   Genes: W294_S159_k141_10_121 or W294_S159_k141_200_57

51. Linear diguanylate phosphodiesterase
   5-Phosphoguanylyl(3->5)guanosine + H2O -> 2 GMP + H+  (cytosol)
   Genes: W294_S159_k141_95_8

52. Nicotinate-nucleotide adenylyltransferase, EC 2.7.7.1, 2.7.7.18
   ATP + H+ + Nicotinate D-ribonucleotide <-> Deamino-NAD+ + Diphosphate  (cytosol)
   Genes: W294_S159_k141_139_28

53. 5'-nucleotidase (dAMP), EC 3.1.3.5, 3.1.3.89
   DAMP + H2O -> Deoxyadenosine + Phosphate  (cytosol)
   Genes: W294_S159_k141_139_17 or W294_S159_k141_95_3

54. Deoxyadenosine deaminase, EC 3.5.4.4
   Deoxyadenosine + H2O + H+ -> Deoxyinosine + Ammonium  (cytosol)
   Genes: W294_S159_k141_177_77 or W294_S159_k141_193_4

55. 5'-nucleotidase (AMP), EC 3.1.3.5
   AMP + H2O -> Adenosine + Phosphate  (cytosol)
   Genes: W294_S159_k141_139_17 or W294_S159_k141_95_3

56. Adenosine deaminase, EC 3.5.4.4
   Adenosine + H2O + H+ -> Inosine + Ammonium  (cytosol)
   Genes: W294_S159_k141_177_77 or W294_S159_k141_193_4

57. Inosine hydrolase, EC 3.2.2.1, 3.2.2.2, 3.2.2.8
   H2O + Inosine -> Hypoxanthine + D-Ribose  (cytosol)
   Genes: W294_S159_k141_67_46

58. 5'-nucleotidase (dGMP), EC 3.1.3.5, 3.1.3.89
   DGMP + H2O -> Deoxyguanosine + Phosphate  (cytosol)
   Genes: W294_S159_k141_139_17 or W294_S159_k141_95_3

59. Nucleoside-triphosphatase (ITP), EC 3.6.1.5
   H2O + ITP -> H+ + IDP + Phosphate  (cytosol)
   Genes: W294_S159_k141_178_14

60. Nucleoside-triphosphatase (GTP), EC 3.6.1.15, 3.6.1.5, 3.6.5.1, 3.6.5.2, 3.6.5.3, 3.6.5.4, 3.6.5.5, 3.6.5.6
   GTP + H2O -> GDP + H+ + Phosphate  (cytosol)
   Genes: W294_S159_k141_118_14 or W294_S159_k141_171_47 or W294_S159_k141_178_14 or W294_S159_k141_203_162 or (W294_S159_k141_104_1 and W294_S159_k141_118_14 and W294_S159_k141_139_85)

61. Nucleoside triphosphate pyrophosphorylase (dttp), EC 3.6.1.19, 3.6.1.9
   DTTP + H2O -> DTMP + H+ + Diphosphate  (cytosol)
   Genes: W294_S159_k141_206_162

62. DTMP kinase, EC 2.7.4.12, 2.7.4.13, 2.7.4.9
   ATP + DTMP <-> ADP + DTDP  (cytosol)
   Genes: W294_S159_k141_147_137

63. 5'-nucleotidase (dTMP), EC 3.1.3.35, 3.1.3.5, 3.1.3.89
   DTMP + H2O -> Phosphate + Thymidine  (cytosol)
   Genes: W294_S159_k141_177_91

64. Pyruvate kinase(2), EC 2.7.1.40
   H+ + Phosphoenolpyruvate + UDP -> Pyruvate + UTP  (cytosol)
   Genes: W294_S159_k141_119_16

65. Nucleoside triphosphate pyrophosphorylase (utp), EC 3.6.1.8, 3.6.1.9
   H2O + UTP -> H+ + Diphosphate + UMP  (cytosol)
   Genes: W294_S159_k141_206_162

66. Pyruvate kinase(3), EC 2.7.1.40
   GDP + H+ + Phosphoenolpyruvate -> GTP + Pyruvate  (cytosol)
   Genes: W294_S159_k141_119_16

67. Ribonucleoside-diphosphate reductase (ADP), EC 1.17.4.1
   ADP + Reduced thioredoxin -> DADP + H2O + Oxidized thioredoxin  (cytosol)
   Genes: W294_S159_k141_206_53 or (W294_S159_k141_90_206 and W294_S159_k141_90_207)

68. Ribonucleoside-diphosphate reductase (GDP), EC 1.17.4.1
   GDP + Reduced thioredoxin -> DGDP + H2O + Oxidized thioredoxin  (cytosol)
   Genes: W294_S159_k141_206_53 or (W294_S159_k141_90_206 and W294_S159_k141_90_207)

69. Ribonucleoside-diphosphate reductase (UDP), EC 1.17.4.1
   Reduced thioredoxin + UDP -> DUDP + H2O + Oxidized thioredoxin  (cytosol)
   Genes: W294_S159_k141_206_53 or (W294_S159_k141_90_206 and W294_S159_k141_90_207)